Galactose metabolism in Kribbella flavida (strain DSM 17836 / JCM 10339 / NBRC 14399)
Subsystem of Path2Models BMID000000140666, a genome-scale metabolic model of Kribbella flavida (strain DSM 17836 / JCM 10339 / NBRC 14399). It holds 26 reactions and 31 genes.
The model assigns no subsystems; reactions are grouped by the KEGG pathway of their KEGG reaction, so a group may be only a fragment of its pathway. Arrows are two-way because the pipeline did not curate directions.

1. alpha-D-Glucose 1-phosphate 1,6-phosphomutase (MNXR34277_i), EC 5.4.2.10, 5.4.2.2, 5.4.2.5, 5.4.2.6, 5.4.2.8
   alpha-D-glucose 6-phosphate(2-) ⇌ alpha-D-glucose 1-phosphate(2-)  (intracellular)
   Genes: Kfla_4582 or MetaCyc_GI0F_4620_MONOMER

2. UTP:alpha-D-glucose-1-phosphate uridylyltransferase (MNXR37123_i), EC 2.7.7.9
   H(+) + diphosphate(3-) + UDP-D-glucose(2-) ⇌ H(+) + UTP (3-) + alpha-D-glucose 1-phosphate(2-)  (intracellular)
   Genes: Kfla_5768 or MetaCyc_GI0F_5820_MONOMER

3. UDP-glucose:alpha-D-galactose-1-phosphate uridylyltransferase (MNXR56013_i), EC 2.7.7.12
   alpha-D-galactose 1-phosphate(2-) + UDP-D-glucose(2-) ⇌ alpha-D-glucose 1-phosphate(2-) + UDP-alpha-D-galactose  (intracellular)
   Genes: Kfla_1302 or MetaCyc_GI0F_1317_MONOMER

4. UDP-glucose 4-epimerase (MNXR55998_i), EC 5.1.3.2
   UDP-D-glucose(2-) ⇌ UDP-alpha-D-galactose  (intracellular)
   Genes: Kfla_1572 or Kfla_6386 or MetaCyc_GI0F_1587_MONOMER

5. UTP:alpha-D-galactose-1-phosphate uridylyltransferase (MNXR55540_i), EC 2.7.7.10
   H(+) + diphosphate(3-) + UDP-alpha-D-galactose ⇌ H(+) + UTP (3-) + alpha-D-galactose 1-phosphate(2-)  (intracellular)
   Genes: Kfla_1302

6. ATP:D-galactose 1-phosphotransferase (MNXR32659_i), EC 2.7.1.6
   H(+) + alpha-D-galactose 1-phosphate(2-) + ADP ⇌ ATP + D-galactopyranose  (intracellular)
   Genes: Kfla_1301

7. R03634 (MNXR35877_i), EC 3.2.1.22
   raffinose + D-galactopyranose ⇌ stachyose + H2O  (intracellular)
   Genes: Kfla_1515 or Kfla_1749

8. R05549 (MNXR59878_i), EC 3.2.1.22
   melibiose + D-galactopyranose ⇌ manninotriose + H2O  (intracellular)
   Genes: Kfla_1515 or Kfla_1749

9. Raffinose galactohydrolase (MNXR32322_i), EC 3.2.1.22
   H2O + raffinose ⇌ sucrose + D-galactopyranose  (intracellular)
   Genes: Kfla_1515 or Kfla_1749

10. Galactosylglycerol galactohydrolase (MNXR31560_i), EC 3.2.1.22
   H2O + 3-beta-D-galactosyl-sn-glycerol ⇌ alditol + D-galactopyranose  (intracellular)
   Genes: Kfla_1515 or Kfla_1749

11. Epimelibiose galactohydrolase (MNXR31168_i), EC 3.2.1.22
   H2O + Epimelibiose ⇌ D-mannopyranose + D-galactopyranose  (intracellular)
   Genes: Kfla_1515 or Kfla_1749

12. Melibiitol galactohydrolase (MNXR55703_i), EC 3.2.1.22
   H2O + 1-O-β-D-glucopyranosyl-D-mannitol ⇌ D-glucitol + D-galactopyranose  (intracellular)
   Genes: Kfla_1515 or Kfla_1749

13. 3-O-alpha-D-Galactosyl-1D-myo-inositol galactohydrolase (MNXR31508_i), EC 3.2.1.22
   H2O + alpha-D-galactosyl-(1->3)-1D-myo-inositol ⇌ myo-inositol + D-galactopyranose  (intracellular)
   Genes: Kfla_1515 or Kfla_1749

14. Lactose galactohydrolase (MNXR35625_i), EC 3.2.1.108, 3.2.1.23
   H2O + lactose ⇌ D-galactopyranose + alpha-D-glucose  (intracellular)
   Genes: Kfla_0583

15. ATP:alpha-D-glucose 6-phosphotransferase (MNXR14890_i), EC 2.7.1.1, 2.7.1.2
   H(+) + alpha-D-glucose 6-phosphate(2-) + ADP ⇌ ATP + alpha-D-glucose  (intracellular)
   Genes: Kfla_0661 or Kfla_1462 or Kfla_2585 or Kfla_2820 or Kfla_2821 or Kfla_5879

16. alpha-D-Glucose 6-phosphate phosphohydrolase (MNXR14892_i), EC 3.1.3.9
   H2O + alpha-D-glucose 6-phosphate(2-) ⇌ phosphate + alpha-D-glucose  (intracellular)
   Genes: Kfla_0661 or Kfla_1462 or Kfla_2585 or Kfla_2820 or Kfla_2821 or Kfla_5879

17. Galactan galactohydrolase (MNXR59222_i), EC 3.2.1.23
   H2O + galactan ⇌ galactan + D-galactopyranose  (intracellular)
   Genes: Kfla_0583 or Kfla_1817 or Kfla_1831 or Kfla_2129

18. melibiose galactohydrolase (MNXR31035_i), EC 3.2.1.20, 3.2.1.22
   melibiose + H2O ⇌ D-glucopyranose + D-galactopyranose  (intracellular)
   Genes: Kfla_1515 or Kfla_1749

19. sucrose glucohydrolase (MNXR55928_i), EC 3.2.1.10, 3.2.1.20, 3.2.1.26, 3.2.1.48
   sucrose + H2O ⇌ beta-D-fructofuranose + D-glucopyranose  (intracellular)
   Genes: Kfla_1104 or Kfla_1271 or Kfla_2592 or Kfla_4051 or Kfla_4534 or Kfla_4676

20. UTP:D-Tagatose 6-phosphate 1-phosphotransferase (MNXR59464_i), EC 2.7.1.11
   2 H(+) + D-tagatose 1,6-bisphosphate + UDP ⇌ UTP (3-) + D-tagatofuranose 6-phosphate(2-)  (intracellular)
   Genes: Kfla_5877

21. ATP:D-tagatose-6-phosphate 1-phosphotransferase (MNXR4173_i), EC 2.7.1.11, 2.7.1.144, 2.7.1.145, 2.7.1.56
   H(+) + D-tagatose 1,6-bisphosphate + ADP ⇌ ATP + D-tagatofuranose 6-phosphate(2-)  (intracellular)
   Genes: Kfla_5877

22. CTP:D-Tagatose 6-phosphate 1-phosphotransferase (MNXR59463_i), EC 2.7.1.11
   2 H(+) + D-tagatose 1,6-bisphosphate + CDP ⇌ CTP(3-) + D-tagatofuranose 6-phosphate(2-)  (intracellular)
   Genes: Kfla_5877

23. ITP:D-Tagatose 6-phosphate 1-phosphotransferase (MNXR59465_i), EC 2.7.1.11
   2 H(+) + D-tagatose 1,6-bisphosphate + IDP ⇌ ITP(3-) + D-tagatofuranose 6-phosphate(2-)  (intracellular)
   Genes: Kfla_5877

24. UDP-D-galactopyranose furanomutase (MNXR55999_i), EC 5.4.99.9
   UDP-alpha-D-galactose ⇌ UDP-alpha-D-galactofuranose  (intracellular)

25. N-acetyl-D-galactosamine 6-phosphate amidohydrolase (MNXR59797_i), EC 3.5.1.25
   H2O + N-acetyl-D-galactosamine 6-phosphate ⇌ acetate + D-galactosamine 6-phosphate  (intracellular)
   Genes: MetaCyc_GI0F_5931_MONOMER

26. D-tagatose 1,6-bisphosphate D-glyceraldehyde-3-phosphate-lyase (glycerone-phosphate-forming) (MNXR5031_i), EC 4.1.2.40
   D-tagatose 1,6-bisphosphate ⇌ D-glyceraldehyde 3-phosphate + glycerone phosphate  (intracellular)
   Genes: MetaCyc_GI0F_5929_MONOMER